# Cysteine and methionine metabolism - Mannheimia haemolytica USDA-ARS-USMARC-184
KEGG pathway mhat00270
Organism: Mannheimia haemolytica USDA-ARS-USMARC-184 (Prokaryotes > Bacteria > other Gammaproteobacteria > Mannheimia)
Projected from a reference pathway through KEGG orthologs, so not all of it need apply to this organism.
Class: Metabolism > Amino acid metabolism

[Methionine biosynthesis, aspartate => homoserine => methionine (module M00017, complete in this genome)]
1. L-Aspartate => 4-Phospho-L-aspartate. ATP + L-Aspartate <=> ADP + 4-Phospho-L-aspartate (R00480, EC 2.7.2.4). Catalysed by aspartate kinase: lysC (B824_12490); bifunctional aspartokinase / homoserine dehydrogenase 1: thrA (B824_18390).
2. 4-Phospho-L-aspartate => L-Aspartate 4-semialdehyde. L-Aspartate 4-semialdehyde + Orthophosphate + NADP+ <=> 4-Phospho-L-aspartate + NADPH + H+ (R02291, EC 1.2.1.11). Catalysed by aspartate-semialdehyde dehydrogenase: asd (B824_10770).
3. L-Aspartate 4-semialdehyde <=> L-Homoserine. L-Homoserine + NAD+ <=> L-Aspartate 4-semialdehyde + NADH + H+ (R01773, EC 1.1.1.3). Catalysed by bifunctional aspartokinase / homoserine dehydrogenase 1: thrA. Alternatively: L-Homoserine + NADP+ <=> L-Aspartate 4-semialdehyde + NADPH + H+ (R01775, EC 1.1.1.3). Catalysed by bifunctional aspartokinase / homoserine dehydrogenase 1: thrA.
4. L-Homoserine <=> O-Succinyl-L-homoserine. Succinyl-CoA + L-Homoserine <=> CoA + O-Succinyl-L-homoserine (R01777, EC 2.3.1.46). Catalysed by homoserine O-acetyltransferase/O-succinyltransferase: B824_15950.
5. O-Succinyl-L-homoserine => L-Cystathionine. O-Succinyl-L-homoserine + L-Cysteine <=> L-Cystathionine + Succinate (R03260, EC 2.5.1.48). Catalysed by cystathionine gamma-synthase: B824_13360.
6. From the product of step 3: L-Homoserine => O-Phospho-L-homoserine. ATP + L-Homoserine <=> ADP + O-Phospho-L-homoserine (R01771, EC 2.7.1.39). Catalysed by homoserine kinase: thrB (B824_18400).
7. O-Phospho-L-homoserine => L-Cystathionine. Reaction R13363. No gene is listed for this step.
8. L-Cystathionine => L-Homocysteine. L-Cystathionine + H2O <=> L-Homocysteine + Ammonia + Pyruvate (R01286, EC 4.4.1.13). Catalysed by cysteine-S-conjugate beta-lyase: metC (B824_8650).
9. L-Homocysteine => L-Methionine. 5-Methyltetrahydrofolate + L-Homocysteine <=> Tetrahydrofolate + L-Methionine (R00946, EC 2.1.1.13). Catalysed by 5-methyltetrahydrofolate--homocysteine methyltransferase: metH (B824_6570). Alternatively: 5-Methyltetrahydropteroyltri-L-glutamate + L-Homocysteine <=> Tetrahydropteroyltri-L-glutamate + L-Methionine (R04405, EC 2.1.1.14). Catalysed by 5-methyltetrahydropteroyltriglutamate--homocysteine methyltransferase: B824_19840.

[Cysteine biosynthesis, serine => cysteine (module M00021, complete in this genome)]
1. L-Serine <=> O-Acetyl-L-serine. L-Serine + Acetyl-CoA <=> O-Acetyl-L-serine + CoA (R00586, EC 2.3.1.30). Catalysed by serine O-acetyltransferase: cysE (B824_4690).
2. O-Acetyl-L-serine + Hydrogen sulfide => L-Cysteine. O-Acetyl-L-serine + Hydrogen sulfide <=> L-Cysteine + Acetate (R00897, EC 2.5.1.47). Catalysed by cysteine synthase: cysK (B824_17890).

[Cysteine biosynthesis, methionine => cysteine (module M00609, partly present)]
1. L-Methionine => S-Adenosyl-L-methionine. Orthophosphate + Diphosphate + S-Adenosyl-L-methionine <=> ATP + L-Methionine + H2O (R00177, EC 2.5.1.6). Catalysed by S-adenosylmethionine synthetase: metK (B824_7690).
2. S-Adenosyl-L-methionine => S-Adenosyl-L-homocysteine. Reaction R10404. No gene is listed for this step.
3. S-Adenosyl-L-homocysteine => S-Ribosyl-L-homocysteine. S-Adenosyl-L-homocysteine + H2O <=> S-Ribosyl-L-homocysteine + Adenine (R00194, EC 3.2.2.9). Catalysed by adenosylhomocysteine nucleosidase: mtnN (B824_3420).
4. S-Ribosyl-L-homocysteine => L-Homocysteine. S-Ribosyl-L-homocysteine <=> (S)-4,5-Dihydroxypentane-2,3-dione + L-Homocysteine (R01291, EC 4.4.1.21). Catalysed by S-ribosylhomocysteine lyase: B824_20320.
5. L-Homocysteine => L-Cystathionine. Reaction R10305. No gene is listed for this step.
6. L-Cystathionine <=> L-Cysteine. Reaction R01001. No gene is listed for this step.

[Further reactions]
5'-Methylthioadenosine => 5-Methylthio-D-ribose. 5'-Methylthioadenosine + H2O <=> Adenine + 5-Methylthio-D-ribose (R01401, EC 3.2.2.9). Catalysed by adenosylhomocysteine nucleosidase: mtnN.
5'-Methylthioadenosine => S-Methyl-5-thio-D-ribose 1-phosphate. 5'-Methylthioadenosine + Orthophosphate <=> Adenine + S-Methyl-5-thio-D-ribose 1-phosphate (R01402, EC 2.4.2.28). Catalysed by purine-nucleoside/S-methyl-5'-thioadenosine phosphorylase / adenosine deaminase: pgeF (B824_14070).
S-Adenosyl-L-methionine => S-Adenosyl-L-homocysteine. S-Adenosyl-L-methionine + DNA cytosine <=> S-Adenosyl-L-homocysteine + 5-Methylcytosine in DNA (R04858, EC 2.1.1.37). Catalysed by DNA (cytosine-5)-methyltransferase 1: B824_15840.
L-Homoserine => O-Acetyl-L-homoserine. Acetyl-CoA + L-Homoserine <=> CoA + O-Acetyl-L-homoserine (R01776, EC 2.3.1.31). Catalysed by homoserine O-acetyltransferase/O-succinyltransferase: B824_15950.
O-Acetyl-L-homoserine => L-Homocysteine. O-Acetyl-L-homoserine + Thiosulfate + Thioredoxin + H+ <=> L-Homocysteine + Sulfite + Thioredoxin disulfide + Acetate (R02026). Catalysed by cystathionine gamma-synthase: B824_13360.
O-Acetyl-L-homoserine => L-Cystathionine. O-Acetyl-L-homoserine + L-Cysteine <=> L-Cystathionine + Acetate (R03217, EC 2.5.1.48). Catalysed by cystathionine gamma-synthase: B824_13360.
O-Succinyl-L-homoserine => 2-Oxobutanoate. O-Succinyl-L-homoserine + H2O <=> 2-Oxobutanoate + Succinate + Ammonia (R00999, EC 2.5.1.48). Catalysed by cystathionine gamma-synthase: B824_13360.
2-Oxobutanoate <=> (S)-2-Aminobutanoate. (S)-2-Aminobutanoate + 2-Oxoglutarate <=> 2-Oxobutanoate + L-Glutamate (R10991, EC 2.6.1.42). Catalysed by branched-chain amino acid aminotransferase: B824_18830.
(S)-2-Aminobutanoate => gamma-L-Glutamyl-L-2-aminobutyrate. ATP + L-Glutamate + (S)-2-Aminobutanoate <=> ADP + Orthophosphate + gamma-L-Glutamyl-L-2-aminobutyrate (R10993, EC 6.3.2.2). Catalysed by glutamate---cysteine ligase: gshAB (B824_4920).
O-Succinyl-L-homoserine => L-Homocysteine. O-Succinyl-L-homoserine + Hydrogen sulfide <=> L-Homocysteine + Succinate (R01288, EC 2.5.1.48). Catalysed by cystathionine gamma-synthase: B824_13360.
L-Cysteine <=> Pyruvate. L-Cysteine + H2O <=> Hydrogen sulfide + Pyruvate + Ammonia (R00782, EC 4.4.1.13). Catalysed by cysteine-S-conjugate beta-lyase: metC.
3-Sulfino-L-alanine => 3-Sulfinylpyruvate. 3-Sulfino-L-alanine + 2-Oxoglutarate <=> 3-Sulfinylpyruvate + L-Glutamate (R02619, EC 2.6.1.1). Catalysed by aspartate aminotransferase: B824_12880.
L-Cysteine <=> Mercaptopyruvate. L-Cysteine + 2-Oxoglutarate <=> Mercaptopyruvate + Glutamate (R00896, EC 2.6.1.1). Catalysed by aspartate aminotransferase: B824_12880.
L-Cysteate <=> 3-Sulfopyruvate. L-Cysteate + 2-Oxoglutarate <=> 3-Sulfopyruvate + L-Glutamate (R02433, EC 2.6.1.1). Catalysed by aspartate aminotransferase: B824_12880.
L-Cysteine <=> D-Cysteine (R00903, EC 5.1.1.10). Catalysed by amino-acid racemase: B824_4320.
L-Cystine => Thiocysteine. L-Cystine + H2O <=> Pyruvate + Ammonia + Thiocysteine (R02408, EC 4.4.1.13). Catalysed by cysteine-S-conjugate beta-lyase: metC.
L-Serine => Dehydroalanine. L-Serine <=> Dehydroalanine + H2O (R00590, EC 4.3.1.17). Catalysed by L-serine dehydratase: B824_8400.
O-Phospho-L-serine <=> 3-Phosphonooxypyruvate. O-Phospho-L-serine + 2-Oxoglutarate <=> 3-Phosphonooxypyruvate + L-Glutamate (R04173, EC 2.6.1.52). Catalysed by phosphoserine aminotransferase: serC (B824_14570).
3-Phosphonooxypyruvate <=> 3-Phospho-D-glycerate. 3-Phospho-D-glycerate + NAD+ <=> 3-Phosphonooxypyruvate + NADH + H+ (R01513, EC 1.1.1.95). Catalysed by D-3-phosphoglycerate dehydrogenase / 2-oxoglutarate reductase: serA (B824_22240).
O-Phospho-L-serine => L-Cysteine. O-Phospho-L-serine + Hydrogen sulfide <=> L-Cysteine + Orthophosphate (R07274, EC 2.5.1.47). Catalysed by cysteine synthase: cysK.
(2R)-3-Sulfolactate <=> 3-Sulfopyruvate. (2R)-3-Sulfolactate + NAD+ <=> 3-Sulfopyruvate + NADH + H+ (R07136, EC 1.1.1.37). Catalysed by malate dehydrogenase: mdh (B824_20180).

[Modules complete in this genome]
Cysteine biosynthesis, serine => cysteine (M00021)
Methionine biosynthesis, aspartate => homoserine => methionine (M00017)
